A KEGG organism pathway
Organism: Cereibacter sphaeroides 2.4.1 (Prokaryotes > Bacteria > Alphaproteobacteria > Cereibacter)
The steps and any description are KEGG's general ones. This genome's genes are matched to them by orthology.

Reaction sequence 1:
(1) UDP-glucose => UDP-glucuronate. UDP-glucose + H2O + 2 NAD+ <=> UDP-glucuronate + 2 NADH + 2 H+ (R00286, EC 1.1.1.22). Catalysed by UDPglucose 6-dehydrogenase: RSP_0653.
(2) UDP-glucuronate <=> UDP-D-galacturonate (R01385, EC 5.1.3.6). Catalysed by UDP-glucuronate 4-epimerase: RSP_3926.

Further reactions:
L-Galactose => L-Galactono-1,4-lactone. L-Galactose + NAD+ <=> L-Galactono-1,4-lactone + NADH + H+ (R07675, EC 1.1.1.122). Catalysed by D-threo-aldose 1-dehydrogenase: RSP_0351.
D-Glucuronolactone <=> D-Glucarate. D-Glucuronolactone + NAD+ + 2 H2O <=> D-Glucarate + NADH + H+ (R02957, EC 1.2.1.3). Catalysed by aldehyde dehydrogenase (NAD+): RSP_1507, RSP_2372, RSP_3740.
5-Dehydro-4-deoxy-D-glucarate <=> 2,5-Dioxopentanoate. 5-Dehydro-4-deoxy-D-glucarate <=> 2,5-Dioxopentanoate + H2O + CO2 (R02279, EC 4.2.1.41). Catalysed by 5-dehydro-4-deoxyglucarate dehydratase: RSP_3655.
2,5-Dioxopentanoate <=> 2-Oxoglutarate. 2,5-Dioxopentanoate + NADP+ + H2O <=> 2-Oxoglutarate + NADPH + H+ (R00264, EC 1.2.1.26, 1.2.1.3). Catalysed by aldehyde dehydrogenase (NAD+): RSP_1507, RSP_2372, RSP_3740; 2,5-dioxopentanoate dehydrogenase: RSP_3656.
D-Galactaro-1,4-lactone <=> 5-Dehydro-4-deoxy-D-glucarate (R10847, EC 5.5.1.27). Catalysed by D-galactarolactone cycloisomerase: RSP_3887.

Name of this pathway: Ascorbate and aldarate metabolism - Cereibacter sphaeroides 2.4.1
KEGG pathway rsp00053
Class: Metabolism > Carbohydrate metabolism

Modules complete in this genome:
UDP-GlcA/GalA biosynthesis, UDP-Glc => UDP-GlcA => UDP-GalA (M00999)
